Results_151012_glucose_0.25_iMM904_NADcorrected_1127_FTHFLm_YPD (tlawrence3/Tasmanian-Devil): Oxidative Phosphorylation
Organism: Saccharomyces cerevisiae S288C
10 reactions and 58 genes.
The model file names no subsystems; reactions are grouped by the subsystem or pathway that their identifiers have in BiGG, VMH, KEGG or MetaCyc, so a group may be only a fragment of its pathway.

reaction | equation | compartment | EC | gene rule | PMID
ATP synthase  mitochondrial | ADP [mitochondrion] + 3 H [cytosol] + Phosphate [mitochondrion] => ATP [mitochondrion] + H2O [mitochondrion] + 2 H [mitochondrion] | several | 3.6.3.14 | (ATP8 [Q0080] and ATP6 [Q0085] and OLI1 [Q0130] and ATP1 [YBL099W] and ATP3 [YBR039W] and ATP16 [YDL004W] and INH1 [YDL181W] and ATP5 [YDR298C] and ATP17 [YDR377W] and ATP2 [YJR121W] and ATP7 [YKL016C] and ATP14 [YLR295C] and ATP18 [YML081C-A] and ATP4 [YPL078C] and ATP15 [YPL271W]) or (ATP8 [Q0080] and ATP6 [Q0085] and OLI1 [Q0130] and ATP1 [YBL099W] and ATP3 [YBR039W] and ATP16 [YDL004W] and INH1 [YDL181W] and ATP5 [YDR298C] and TIM11 [YDR322C-A] and ATP17 [YDR377W] and ATP2 [YJR121W] and ATP7 [YKL016C] and ATP14 [YLR295C] and ATP18 [YML081C-A] and ATP19 [YOL077W-A] and ATP4 [YPL078C] and ATP15 [YPL271W] and ATP20 [YPR020W]) | -
Formate  dehydrogenase  cytosolicmitochondrial | Formate [cytosol] + H [cytosol] + Ubiquinone_6 [mitochondrion] => CO2 [cytosol] + Ubiquinol_6 [mitochondrion] | several | 1.2.2.1 | - | -
Fumarate reductase | FADH2 + Fumarate => FAD + Succinate | mitochondrion | 1.3.5.1 | OSM1 [YJR051W] | -
NADH dehydrogenase  cytosolicmitochondrial | H [cytosol] + Nicotinamide adenine dinucleotide reduced [cytosol] + Ubiquinone_6 [mitochondrion] => NAD+ [cytosol] + Ubiquinol_6 [mitochondrion] | several | 1.6.99.3 | NDE1 [YMR145C] or NDE2 [YDL085W] | -
NADH dehydrogenase  mitochondrial | H + Nicotinamide adenine dinucleotide reduced + Ubiquinone_6 => NAD+ + Ubiquinol_6 | mitochondrion | 1.6.99.3 | NDI1 [YML120C] or ACP1 [YKL192C] | -
Inorganic diphosphatase | H2O + Diphosphate => H + 2 Phosphate | mitochondrion | 3.6.1.1 | PPA2 [YMR267W] | -
Succinate dehydrogenase  ubiquinone 6   mitochondrial | FADH2 + Ubiquinone_6 <=> FAD + Ubiquinol_6 | mitochondrion | 1.3.5.1 | (SDH4 [YDR178W] and SDH3 [YKL141W] and SDH1 [YKL148C] and SDH2 [YLL041C]) or (SDH3 [YKL141W] and SDH1 [YKL148C] and SDH2 [YLL041C] and SHH4 [YLR164W]) or (SDH4 [YDR178W] and SDH1 [YKL148C] and SDH2 [YLL041C] and SHH3 [YMR118C]) or (SDH4 [YDR178W] and SDH9 [YJL045W] and SDH3 [YKL141W] and SDH2 [YLL041C]) | -
Thioredoxin reductase (NADPH) | H + Nicotinamide adenine dinucleotide phosphate reduced + Oxidized_thioredoxin => NADP+ + Reduced_thioredoxin | cytosol | 1.6.4.5, 1.8.1.9 | (TRR1 [YDR353W] and TRR1 [YDR353W]) or TRX1 [YLR043C] or (TRR1 [YDR353W] and TRX2 [YGR209C]) | -
Cytochrome c oxidase  mitochondrial | 4 Ferrocytochrome_c [mitochondrion] + 6 H [mitochondrion] + O2 [mitochondrion] => 4 Ferricytochrome_c [mitochondrion] + 2 H2O [mitochondrion] + 6 H [cytosol] | several | - | ((COX1 [Q0045] and COX2 [Q0250] and COX3 [Q0275] and COX9 [YDL067C] and COX4 [YGL187C] and COX13 [YGL191W] and COX6 [YHR051W] and COX12 [YLR038C] and COX8 [YLR395C] and COX7 [YMR256C] and COX5A [YNL052W]) and CYC7 [YEL039C]) or ((COX1 [Q0045] and COX2 [Q0250] and COX3 [Q0275] and COX9 [YDL067C] and COX4 [YGL187C] and COX13 [YGL191W] and COX6 [YHR051W] and COX12 [YLR038C] and COX8 [YLR395C] and COX7 [YMR256C] and COX5A [YNL052W]) and CYC1 [YJR048W]) or ((COX1 [Q0045] and COX2 [Q0250] and COX3 [Q0275] and COX9 [YDL067C] and COX4 [YGL187C] and COX13 [YGL191W] and COX6 [YHR051W] and COX5B [YIL111W] and COX12 [YLR038C] and COX8 [YLR395C] and COX7 [YMR256C]) and CYC1 [YJR048W]) or ((COX1 [Q0045] and COX2 [Q0250] and COX3 [Q0275] and COX9 [YDL067C] and COX4 [YGL187C] and COX13 [YGL191W] and COX6 [YHR051W] and COX5B [YIL111W] and COX12 [YLR038C] and COX8 [YLR395C] and COX7 [YMR256C]) and CYC7 [YEL039C]) | -
Ubiquinol 6 cytochrome c reductase | 2 Ferricytochrome_c [mitochondrion] + 1.5 H [mitochondrion] + Ubiquinol_6 [mitochondrion] => 2 Ferrocytochrome_c [mitochondrion] + 1.5 H [cytosol] + Ubiquinone_6 [mitochondrion] | several | - | ((COB [Q0105] and COR1 [YBL045C] and QCR7 [YDR529C] and RIP1 [YEL024W] and QCR6 [YFR033C] and QCR9 [YGR183C] and QCR10 [YHR001W-A] and QCR8 [YJL166W] and CYT1 [YOR065W] and QCR2 [YPR191W]) and CYC7 [YEL039C]) or ((COB [Q0105] and COR1 [YBL045C] and QCR7 [YDR529C] and RIP1 [YEL024W] and QCR6 [YFR033C] and QCR9 [YGR183C] and QCR10 [YHR001W-A] and QCR8 [YJL166W] and CYT1 [YOR065W] and QCR2 [YPR191W]) and CYC1 [YJR048W]) | -